Atrazine degradation in Paenibacillus mucilaginosus (strain KNP414)
Subsystem of Path2Models BMID000000141518, a genome-scale metabolic model of Paenibacillus mucilaginosus (strain KNP414). It holds 3 reactions and 5 genes.
The model assigns no subsystems; reactions are grouped by the KEGG pathway of their KEGG reaction, so a group may be only a fragment of its pathway. Arrows are two-way because the pipeline did not curate directions.

1. Urea amidohydrolase (MNXR5297_i), EC 3.5.1.5
   2 H(+) + urea + H2O <=> CO(2) + 2 NH4(+)  (intracellular)
   Genes: KNP414_03694 or KNP414_03695 or KNP414_03696
   KEGG R00131

2. urea-1-carboxylate amidohydrolase (MNXR681_i), EC 3.5.1.54
   3 H(+) + urea-1-carboxylate + H2O <=> 2 CO(2) + 2 NH4(+)  (intracellular)
   Genes: MetaCyc_GJD1_847_MONOMER
   KEGG R00005

3. R05572 (MNXR16201_i), EC 3.8.1.-
   H2O + deisopropylatrazine <=> H(+) + Cl(-) + 4-amino-6-(ethylamino)-1,3,5-triazin-2-ol  (intracellular)
   Genes: MetaCyc_GJD1_1076_MONOMER
   KEGG R05572

Genes: KNP414_03694, KNP414_03695, KNP414_03696, MetaCyc_GJD1_1076_MONOMER, MetaCyc_GJD1_847_MONOMER